Transport in Ruminococcus faecis JCM 15917
Subsystem of EMBL GEMs Ruminococcus faecis JCM 15917, a genome-scale metabolic model of Ruminococcus faecis JCM 15917. It holds 58 reactions and 40 genes.
The model file names no subsystems; reactions are grouped by the subsystem or pathway that their identifiers have in BiGG, VMH, KEGG or MetaCyc, so a group may be only a fragment of its pathway.

reaction | equation | compartment | EC | gene rule | PMID
2HXMPt6: 2  hydroxymethyl phenol transport inout via proton symport | H+ [extracellular space] + 2 Hydroxymethyl phenol [extracellular space] <=> H+ [cytosol] + 2 Hydroxymethyl phenol [cytosol] | several | - | - | -
2PGLYCt6: 2 Phosphoglycolate transport inout via proton symport | H+ [extracellular space] + 2-Phosphoglycolate [extracellular space] <=> 2-Phosphoglycolate [cytosol] + H+ [cytosol] | several | - | - | -
5MTRt2: 5 Methylthio D ribose transport inout via proton symport | 5-Methylthio-D-ribose [extracellular space] + H+ [extracellular space] <=> 5-Methylthio-D-ribose [cytosol] + H+ [cytosol] | several | - | - | -
ABTt_1: L arabinitol transport via passive diffusion | L Arabinitol [extracellular space] <=> L Arabinitol [cytosol] | several | - | - | -
ABZtex: 4 aminobenzoate extracellular to cytosol | 4-Aminobenzoate [extracellular space] <=> 4-Aminobenzoate [cytosol] | several | - | - | -
ACGApts: N-Acetyl-D-glucosamine transport via PEP:Pyr PTS | Phosphoenolpyruvate [cytosol] + N-Acetyl-D-glucosamine [extracellular space] => N-Acetyl-D-glucosamine 6-phosphate [cytosol] + Pyruvate [cytosol] | several | - | nagE [WP_054751402_1] | -
ACMANAt2: N acetyl D mannosamine proton symport | N-Acetyl-D-mannosamine [extracellular space] + H+ [extracellular space] => N-Acetyl-D-mannosamine [cytosol] + H+ [cytosol] | several | - | - | -
AMPt6: AMP transport inout via proton symport | AMP [extracellular space] + H+ [extracellular space] <=> AMP [cytosol] + H+ [cytosol] | several | - | - | -
ARBabc: L-arabinose transport via ABC system | ATP [cytosol] + H2O [cytosol] + L-Arabinose [extracellular space] => ADP [cytosol] + L-Arabinose [cytosol] + H+ [cytosol] + Phosphate [cytosol] | several | 3.6.3.17 | ACZ47Z_RS13955 [WP_054753020_1] and ACZ47Z_RS04420 [WP_054753805_1] and WP_083475107.1 | -
ARBt2r: L-arabinose transport via proton symport | L-Arabinose [extracellular space] + H+ [extracellular space] <=> L-Arabinose [cytosol] + H+ [cytosol] | several | - | ACZ47Z_RS10695 [WP_054752286_1] | -
ASPt2r: L aspartate reversible transport via proton symport | L-Aspartate [extracellular space] + H+ [extracellular space] <=> L-Aspartate [cytosol] + H+ [cytosol] | several | - | ACZ47Z_RS07790 [WP_015529179_1] | -
CA2abc1: Calcium efflux  via ABC system | ATP [cytosol] + Calcium [cytosol] + H2O [cytosol] => ADP [cytosol] + H+ [cytosol] + Phosphate [cytosol] + Calcium [extracellular space] | several | 3.6.3, 3.6.3.8 | ACZ47Z_RS07430 [WP_054751170_1] | -
CD2abc1: Cadmium transport out via ABC system | ATP [cytosol] + Cadmium [cytosol] + H2O [cytosol] => ADP [cytosol] + H+ [cytosol] + Phosphate [cytosol] + Cadmium [extracellular space] | several | 3.6.3.46 | WP_054753351.1 | -
CSNt2: Cytosine transport in via proton symport | Cytosine [extracellular space] + H+ [extracellular space] => Cytosine [cytosol] + H+ [cytosol] | several | - | cytX [WP_054751419_1] | -
CYSGLYt2ir: Cys Gly transport in via symport | Cys-Gly [extracellular space] + H+ [extracellular space] => Cys-Gly [cytosol] + H+ [cytosol] | several | - | - | -
CYSTabc: L cystine transport via ABC system | ATP [cytosol] + H2O [cytosol] + L-Cystathionine [extracellular space] => ADP [cytosol] + L-Cystathionine [cytosol] + H+ [cytosol] + Phosphate [cytosol] | several | - | - | -
DALAt2r: D-alanine transport via proton symport | D-Alanine [extracellular space] + H+ [extracellular space] <=> D-Alanine [cytosol] + H+ [cytosol] | several | - | WP_054751519.1 or WP_054754117.1 | -
DDCAt2pp: Dodecanoate transport via proton symport | Dodecanoate (n-C12:0) [periplasm] + H+ [periplasm] => Dodecanoate (n-C12:0) [cytosol] + H+ [cytosol] | several | - | - | -
DEXTRINt2: Dextrin transport in via proton symport | H+ [extracellular space] + Dextrin [extracellular space] => H+ [cytosol] + Dextrin [cytosol] | several | - | - | -
DHAt: Dihydroxyacetone transport via facilitated diffusion | Dihydroxyacetone [extracellular space] <=> Dihydroxyacetone [cytosol] | several | - | - | -
DSERt2: D-serine transport via proton symport | H+ [extracellular space] + D-Serine [extracellular space] <=> H+ [cytosol] + D-Serine [cytosol] | several | - | WP_054751519.1 | -
FE2abc: Iron (II) transport via ABC system | ATP [cytosol] + H2O [cytosol] + Fe2+ [extracellular space] => ADP [cytosol] + Fe2+ [cytosol] + H+ [cytosol] + Phosphate [cytosol] | several | - | era [WP_015529342_1] or feoB [WP_054753156_1] or (feoB [WP_054753156_1] and WP_054753970.1) | -
FOLt: Folate transport via proton simport | H+ [extracellular space] + Folate [extracellular space] <=> H+ [cytosol] + Folate [cytosol] | several | - | - | -
FORt2: Formate transport in via proton symport | Formate [extracellular space] + H+ [extracellular space] => Formate [cytosol] + H+ [cytosol] | several | - | WP_054752824.1 | -
FRUpts: D-fructose transport via PEP:Pyr PTS | Phosphoenolpyruvate [cytosol] + D-Fructose [extracellular space] => D-Fructose 1-phosphate [cytosol] + Pyruvate [cytosol] | several | - | ACZ47Z_RS09490 [WP_054753934_1] | -
GALCTRt2: Galactarate transport in via proton symport | H+ [extracellular space] + D Galactarate [extracellular space] => H+ [cytosol] + D Galactarate [cytosol] | several | - | - | -
GALTpts: Galactitol transport via PEP:Pyr PTS | Phosphoenolpyruvate [cytosol] + Galactitol [extracellular space] => Galactitol 1-phosphate [cytosol] + Pyruvate [cytosol] | several | - | - | -
GLCURt2r: D-glucuronate transport via proton symport, reversible | D-Glucuronate [extracellular space] + H+ [extracellular space] <=> D-Glucuronate [cytosol] + H+ [cytosol] | several | - | - | -
GLUabc: L-glutamate transport via ABC system | ATP [cytosol] + H2O [cytosol] + L-Glutamate [extracellular space] => ADP [cytosol] + L-Glutamate [cytosol] + H+ [cytosol] + Phosphate [cytosol] | several | 3.6.3.21 | ACZ47Z_RS12540 [WP_054751555_1] and ACZ47Z_RS06070 [WP_054752872_1] | -
GLUt2r: L glutamate transport via proton symport  reversible | L-Glutamate [extracellular space] + H+ [extracellular space] <=> L-Glutamate [cytosol] + H+ [cytosol] | several | - | ACZ47Z_RS07790 [WP_015529179_1] | -
GLUt4: Na+/glutamate symport | L-Glutamate [extracellular space] + Sodium [extracellular space] => L-Glutamate [cytosol] + Sodium [cytosol] | several | - | ACZ47Z_RS07790 [WP_015529179_1] | -
HDCAt2pp: Hexadecanoate transport via proton symport | H+ [periplasm] + Hexadecanoate (n-C16:0) [periplasm] => H+ [cytosol] + Hexadecanoate (n-C16:0) [cytosol] | several | - | - | -
ILEt2r: L isoleucine reversible transport via proton symport | H+ [extracellular space] + L-Isoleucine [extracellular space] <=> H+ [cytosol] + L-Isoleucine [cytosol] | several | - | ACZ47Z_RS04600 [WP_054752424_1] and ACZ47Z_RS04595 [WP_054752655_1] | -
INSTt2: Inositol transport in via proton symport | H+ [extracellular space] + Myo-Inositol [extracellular space] <=> H+ [cytosol] + Myo-Inositol [cytosol] | several | - | - | -
LEUt2r: L leucine reversible transport via proton symport | H+ [extracellular space] + L-Leucine [extracellular space] <=> H+ [cytosol] + L-Leucine [cytosol] | several | - | ACZ47Z_RS04600 [WP_054752424_1] and ACZ47Z_RS04595 [WP_054752655_1] | -
MALt10: Malate HNa lactate antiporter | L-Lactate [cytosol] + Sodium [cytosol] + 2 H+ [extracellular space] + L-Malate [extracellular space] => 2 H+ [cytosol] + L-Malate [cytosol] + L-Lactate [extracellular space] + Sodium [extracellular space] | several | - | ACZ47Z_RS11275 [WP_054753870_1] | -
MAN1Pt6: MAN1P transport inout via proton symport | H+ [extracellular space] + D-Mannose 1-phosphate [extracellular space] <=> H+ [cytosol] + D-Mannose 1-phosphate [cytosol] | several | - | - | -
MG2abc: Magnesium transport via ABC system | ATP [cytosol] + H2O [cytosol] + Magnesium [extracellular space] => ADP [cytosol] + H+ [cytosol] + Magnesium [cytosol] + Phosphate [cytosol] | several | 3.6.3.2 | - | -
MOBDabc: Molybdate transport via ABC system | ATP [cytosol] + H2O [cytosol] + Molybdate [extracellular space] => ADP [cytosol] + H+ [cytosol] + Molybdate [cytosol] + Phosphate [cytosol] | several | 3.6.3.29 | ACZ47Z_RS09245 [WP_015529731_1] and modA [WP_054752232_1] and WP_054752234.1 | -
NDH1_4pp: Active co2 transporter facilitator (periplasm) | 3 H+ [cytosol] + H2O [cytosol] + Nicotinamide adenine dinucleotide phosphate - reduced [cytosol] + CO2 [periplasm] + Plastoquinone [periplasm] => Bicarbonate [cytosol] + Nicotinamide adenine dinucleotide phosphate [cytosol] + 3 H+ [periplasm] + Plastoquinol [periplasm] | several | - | - | -
OCDCAt2pp: Octadecanoate transport via proton symport | H+ [periplasm] + Octadecanoate (n-C18:0) [periplasm] => H+ [cytosol] + Octadecanoate (n-C18:0) [cytosol] | several | - | - | -
OCDCEAt2pp: Octadecenoate transport via proton symport | H+ [periplasm] + Octadecenoate (n-C18:1) [periplasm] => H+ [cytosol] + Octadecenoate (n-C18:1) [cytosol] | several | - | - | -
OXAt: Oxalate transport in via proton symport | H+ [extracellular space] + Oxalate [extracellular space] => H+ [cytosol] + Oxalate [cytosol] | several | - | - | -
PDIMAT: Pdima translocase | Phthiocerol dimycocerosate A (Mtb) [cytosol] => Phthiocerol dimycocerosate A (Mtb) [extracellular space] | several | - | - | -
PIabc: Phosphate transport via ABC system | ATP [cytosol] + H2O [cytosol] + Phosphate [extracellular space] => ADP [cytosol] + H+ [cytosol] + 2 Phosphate [cytosol] | several | 3.6.3.27 | pstB [WP_015529353_1] | -
PIt7: Phosphate transport in/out via three Na+ symporter | 3 Sodium [extracellular space] + Phosphate [extracellular space] => 3 Sodium [cytosol] + Phosphate [cytosol] | several | - | WP_054752831.1 | -
RAFFINt2: Raffinose transport in via proton symport | H+ [extracellular space] + Raffinose [extracellular space] => H+ [cytosol] + Raffinose [cytosol] | several | - | - | -
RIBFLVt2: Riboflavin transport in via proton symport | H+ [extracellular space] + Riboflavin [extracellular space] => H+ [cytosol] + Riboflavin [cytosol] | several | - | WP_054753737.1 | -
RNF: Ferredoxin:NAD oxidoreductase ( 2 protons traslocation) | 3 H+ [cytosol] + Nicotinamide adenine dinucleotide [cytosol] + Ferredoxin (reduced form 4:2) [cytosol] => Nicotinamide adenine dinucleotide - reduced [cytosol] + 2 H+ [extracellular space] + Ferredoxin (oxidized form 4:2) [cytosol] | several | - | rsxE [WP_015529148_1] and ACZ47Z_RS07585 [WP_020436606_1] and ACZ47Z_RS07600 [WP_020436608_1] and rsxC [WP_054751180_1] and ACZ47Z_RS07590 [WP_054751181_1] and WP_054751182.1 | -
SALCpts: Salicin transport via PEP:Pyr PTS | Phosphoenolpyruvate [cytosol] + Salicin [extracellular space] => Pyruvate [cytosol] + Salicin 6-phosphate [cytosol] | several | - | ACZ47Z_RS01400 [WP_054751943_1] | -
St: Sulfur diffusion | Sulfur [extracellular space] <=> Sulfur [cytosol] | several | - | none (spontaneous) | -
SUCCt2b: Succinate efflux via proton symport | H+ [cytosol] + Succinate [cytosol] => H+ [extracellular space] + Succinate [extracellular space] | several | - | - | -
SUCpts: Sucrose transport via PEP:Pyr PTS | Phosphoenolpyruvate [cytosol] + Sucrose [extracellular space] => Pyruvate [cytosol] + Sucrose 6-phosphate [cytosol] | several | - | WP_054753009.1 | -
TTDCAt2pp: Tetradecanoate transport via proton symport | H+ [periplasm] + Tetradecanoate (n-C14:0) [periplasm] => H+ [cytosol] + Tetradecanoate (n-C14:0) [cytosol] | several | - | - | -
URAt2: Uracil transport in via proton symport | H+ [extracellular space] + Uracil [extracellular space] => H+ [cytosol] + Uracil [cytosol] | several | - | WP_054753455.1 | -
VALt2r: L valine reversible transport via proton symport | H+ [extracellular space] + L-Valine [extracellular space] <=> H+ [cytosol] + L-Valine [cytosol] | several | - | ACZ47Z_RS04600 [WP_054752424_1] and ACZ47Z_RS04595 [WP_054752655_1] | -
XANt2: Xanthine transport in via proton symport | H+ [extracellular space] + Xanthine [extracellular space] => H+ [cytosol] + Xanthine [cytosol] | several | - | WP_054752224.1 | -
XYLabc: D-xylose transport via ABC system | ATP [cytosol] + H2O [cytosol] + D-Xylose [extracellular space] => ADP [cytosol] + H+ [cytosol] + Phosphate [cytosol] + D-Xylose [cytosol] | several | - | WP_054751479.1 and ACZ47Z_RS13015 [WP_054751481_1] and ACZ47Z_RS13005 [WP_054751483_1] | -

Genes: nagE, ACZ47Z_RS13955, ACZ47Z_RS04420, WP_083475107.1, ACZ47Z_RS10695, ACZ47Z_RS07790, ACZ47Z_RS07430, WP_054753351.1, cytX, WP_054751519.1, WP_054754117.1, era, feoB, WP_054753970.1, WP_054752824.1, ACZ47Z_RS09490, ACZ47Z_RS12540, ACZ47Z_RS06070, ACZ47Z_RS04600, ACZ47Z_RS04595, ACZ47Z_RS11275, ACZ47Z_RS09245, modA, WP_054752234.1, pstB, WP_054752831.1, WP_054753737.1, rsxE, ACZ47Z_RS07585, ACZ47Z_RS07600, rsxC, ACZ47Z_RS07590, WP_054751182.1, ACZ47Z_RS01400, WP_054753009.1, WP_054753455.1, WP_054752224.1, WP_054751479.1, ACZ47Z_RS13015, ACZ47Z_RS13005